# Phosphatidylcholine Biosynthesis PC(24:1(15Z)/22:1(13Z)) (SMP0015048, PW015919)

Organism: Homo sapiens
Category: Metabolite Pathway / Metabolic

## Description
Phosphatidylcholines (PC) are a class of phospholipids that incorporate a phosphocholine headgroup into a diacylglycerol backbone. They are the most abundant phospholipid in eukaryotic cell membranes and has both structural and signalling roles. In eukaryotes, there exist two phosphatidylcholine biosynthesis pathways: the Kennedy pathway and the methylation pathway. The Kennedy pathway begins with the direct phosphorylation of free choline into phosphocholine followed by conversion into CDP-choline and subsequently phosphatidylcholine. It is the major synthesis route in animals. The methylation pathway involves the 3 successive methylations of phosphatidylethanolamine to form phosphatidylcholine. The first reaction of the Kennedy pathway involves the cytosol-localized enzyme choline/ethanolamine kinase catalyzing the conversion of choline into phosphocholine. Second, choline-phosphate cytidylyltransferase, localized to the endoplasmic reticulum membrane, catalyzes the conversion of phosphocholine to CDP-choline. Last, choline/ethanolaminephosphotransferase catalyzes phosphatidylcholine biosynthesis from CDP-choline. It requires either magnesium or manganese ions as cofactors. A parallel Kennedy pathway forms phosphatidylethanolamine from ethanolamine - the only difference being a different enzyme, ethanolamine-phosphate cytidylyltransferase, catalyzing the second step. Phosphatidylethanolamine is also synthesized from phosphatidylserine in the mitochondrial membrane by phosphatidylserine decarboxylase. Phosphatidylethanolamine funnels into the methylation pathway in which phosphatidylethanolamine N-methyltransferase (PEMT) then catalyzes three sequential N-methylation steps to convert phosphatidylethanolamine to phosphatidylcholine. PEMT uses S-adenosyl-L-methionine as a methyl donor.

## Steps
1. PS(24:1(15Z)/22:1(13Z)) => Carbon dioxide + PE(24:1(15Z)/22:1(13Z)); catalyst: Phosphatidylserine decarboxylase proenzyme (PISD)
2. PE(24:1(15Z)/22:1(13Z)) + S-Adenosylmethionine => S-Adenosylhomocysteine + PE-NMe(24:1(15Z)/22:1(13Z)); catalyst: Phosphatidylethanolamine N-methyltransferase (PEMT)
3. PE-NMe(24:1(15Z)/22:1(13Z)) + S-Adenosylmethionine => S-Adenosylhomocysteine + PE-NMe2(24:1(15Z)/22:1(13Z)); catalyst: Phosphatidylethanolamine N-methyltransferase (PEMT); EC 2.1.1.71
4. PE-NMe2(24:1(15Z)/22:1(13Z)) + S-Adenosylmethionine => S-Adenosylhomocysteine + PC(24:1(15Z)/22:1(13Z)); catalyst: Phosphatidylethanolamine N-methyltransferase (PEMT); EC 2.1.1.71
5. Ethanolamine + Adenosine triphosphate => Adenosine diphosphate + Hydrogen Ion + O-Phosphoethanolamine; catalyst: Choline kinase alpha (CHKA); EC 2.7.1.82
6. Cytidine triphosphate + O-Phosphoethanolamine => CDP-Ethanolamine + Pyrophosphate; catalyst: Ethanolamine-phosphate cytidylyltransferase (PCYT2); EC 2.7.7.14
7. CDP-Ethanolamine + DG(24:1(15Z)/22:1(13Z)/0:0) => Cytidine monophosphate + PE(24:1(15Z)/22:1(13Z)); catalyst: Choline/ethanolaminephosphotransferase 1 (CEPT1)
8. Choline + Adenosine triphosphate => Adenosine diphosphate + Phosphorylcholine; catalyst: Choline kinase alpha (CHKA)
9. Cytidine triphosphate + Phosphorylcholine => CDP-Choline + Pyrophosphate; catalyst: Choline-phosphate cytidylyltransferase A (PCYT1A); EC 2.7.7.15
10. DG(24:1(15Z)/22:1(13Z)/0:0) + CDP-Choline => Cytidine monophosphate + Hydrogen Ion + PC(24:1(15Z)/22:1(13Z)); catalyst: Choline/ethanolaminephosphotransferase 1 (CEPT1)

## Proteins
Phosphatidylethanolamine N-methyltransferase (PEMT, Q9UBM1); Phosphatidylserine decarboxylase proenzyme (PISD, Q9UG56); Ethanolamine-phosphate cytidylyltransferase (PCYT2, Q99447); Choline/ethanolaminephosphotransferase 1 (CEPT1, Q9Y6K0); Choline kinase alpha (CHKA, P35790); Choline-phosphate cytidylyltransferase A (PCYT1A, P49585)

## Metabolites
Adenosine diphosphate; Adenosine triphosphate; CDP-Choline; CDP-Ethanolamine; Carbon dioxide; Choline; Cytidine monophosphate; Cytidine triphosphate; DG(24:1(15Z)/22:1(13Z)/0:0); Ethanolamine; Hydrogen Ion; O-Phosphoethanolamine; PC(24:1(15Z)/22:1(13Z)); PE(24:1(15Z)/22:1(13Z)); PE-NMe(24:1(15Z)/22:1(13Z)); PE-NMe2(24:1(15Z)/22:1(13Z)); PS(24:1(15Z)/22:1(13Z)); Phosphorylcholine; Pyrophosphate; S-Adenosylhomocysteine; S-Adenosylmethionine

## References
PMID 19915674, PMID 22791820, PMID 10893425, PMID 24387990, PMID 24387991, PMID 7918629, PMID 9083101, PMID 14702039